# Sulfur relay system - Methanothermobacter sp. CaT2
KEGG pathway metc04122
Organism: Methanothermobacter sp. CaT2 (Prokaryotes > Archaea > Methanobacteriota > Methanothermobacter)
Projected from a reference pathway through KEGG orthologs, so not all of it need apply to this organism.
Class: Genetic Information Processing > Folding, sorting and degradation

## Genes
MTCT_0551: thiosulfate/3-mercaptopyruvate sulfurtransferase [K01011; EC 2.8.1.1, 2.8.1.2]
MTCT_1538: tRNA uracil 4-sulfurtransferase [K03151; EC 2.8.1.4]
MTCT_1594: sulfur carrier protein [K03154]
MTCT_0114: molybdopterin synthase catalytic subunit [K03635; EC 2.8.1.12]
MTCT_0725: cyclic pyranopterin monophosphate synthase [K03637; EC 4.6.1.17]
MTCT_1699: molybdopterin adenylyltransferase [K03638; EC 2.7.7.75]
MTCT_1428: molybdopterin-synthase adenylyltransferase [K21029; EC 2.7.7.80]
